SRR9275175.asm1 (Gibbons-Lab/2021_microbiome_course_data), a genome-scale metabolic model of an organism or community that the file does not name: subsystems with one or two reactions
The model file names no subsystems; reactions are grouped by the subsystem or pathway that their identifiers have in BiGG, VMH, KEGG or MetaCyc, so a group may be only a fragment of its pathway.

Pantothenate and CoA biosynthesis
- 2-Dehydropantoate <-> 3-Methyl-2-oxobutanoate + Formaldehyde in the cytosol. 2-dehydropantoate formaldehyde-lyase (3-methyl-2-oxobutanoate-forming) (EC 2.1.2.11, 4.1.2.12), encoded by k141_88_157.
- Beta-Alanine + ATP + (R)-Pantoate -> AMP + H+ + (R)-Pantothenate + Diphosphate in the cytosol. Pantoate---beta-alanine ligase (EC 6.3.2.1), encoded by k141_163_26.

Benzoate degradation
- CoA + 3-Oxoadipyl-CoA -> Acetyl-CoA + Succinyl-CoA in the cytosol. 3-oxoadipyl-CoA thiolase (EC 2.3.1.16, 2.3.1.174), no gene assigned.
- 4-Carboxymuconolactone + H+ -> 5-Oxo-4,5-dihydrofuran-2-acetate + CO2 in the cytosol. 4 carboxymuconolactone decarboxylase (EC 4.1.1.44), encoded by k141_152_12.

PHB byosynthesis
- Acetoacetyl-CoA + H+ + NADPH <-> (R)-3-Hydroxybutyryl-CoA + NADP+ in the cytosol. Acetoacetyl CoA reductase (EC 1.1.1.36), no gene assigned.

Pentose and glucuronate interconversions
- Alpha-L-Arabinan (3 subunits) + 2 H2O -> 3 L-Arabinose in the extracellular space. Alpha-N-arabinofuranosidase, encoded by k141_145_25.

Aminosugars metabolism
- N-Acetyl-D-glucosamine 6-phosphate <-> N-Acetyl-D-glucosamine 1-phosphate in the cytosol. Phosphoacetylglucosamine mutase (EC 5.4.2.3), no gene assigned.

Alternate Carbon, Butanediol Metabolism
- R Acetoin + CoA + NAD+ -> Acetaldehyde + Acetyl-CoA + H+ + NADH in the cytosol. Acetoin dehydrogenase, encoded by k141_109_30.

Vitamins & Cofactor Biosynthesis
- Adenosyl cobinamide + H2O <-> Adenosyl-cobyric acid + 1-Aminopropan-2-ol in the cytosol. MNXR85327 (EC 3.5.1.90), no gene assigned.

aminophosphonate metabolism
- 2-Aminoethylphosphonate + Pyruvate -> Phosphonoacetaldehyde + L-Alanine + H+ in the cytosol. 2 aminoethylphosphonate pyruvate transaminase (EC 2.6.1.37), encoded by k141_59_111.
- Phosphonoacetaldehyde + H2O -> Acetaldehyde + Phosphate in the cytosol. Phosphonoacetaldehyde hydrolase (EC 3.11.1.1), encoded by k141_59_110 or k141_59_111.

Phosphonate and phosphinate metabolism
- 2-Aminoethylphosphonate + Pyruvate <-> L-Alanine + Phosphonoacetaldehyde + H+ in the cytosol. 2 aminoethylphosphonate pyruvate transaminase, encoded by k141_59_111.
- H2O + Phosphonoacetaldehyde -> Acetaldehyde + Phosphate in the cytosol. Phosphonoacetaldehyde hydrolase, encoded by k141_59_110.

Coenzymes and prosthetic groups
- 5-amino-1-(5-phospho-D-ribosyl)imidazole + H2O -> 4-Amino-5-hydroxymethyl-2-methylpyrimidine + Glycolaldehyde + 0.5 O2 + Phosphate in the cytosol. 4 amino 5 hydroxymethyl 2 methylpyrimidine synthetase, encoded by k141_98_30.
- Dethiobiotin + 2 Sulfur -> Biotin + Hydrogen sulfide in the cytosol. Biotin synthase (EC 2.8.1.6), encoded by k141_137_11.

Amino acid metabolism: Cysteine and Methionine metabolism
- O Acetyl L homoserine + Hydrogen sulfide -> Acetate + L-Homocysteine + H+ in the cytosol. O-aceytlhomoserine thiol lyase, encoded by k141_41_30.

Purine metabolism (De novo)
- 5-amino-1-(5-phospho-D-ribosyl)imidazole + ATP + CO2 + H2O -> 5-amino-1-(5-phospho-D-ribosyl)imidazole-4-carboxylate + ADP + 2 H+ + Phosphate in the cytosol. Phosphoribosylaminoimidazole carboxylase  ATP dependent, encoded by k141_150_146.
- ATP + Glycine + 5-Phospho-beta-D-ribosylamine <-> ADP + N1-(5-Phospho-D-ribosyl)glycinamide + H+ + Phosphate in the cytosol. Phosphoribosylamine---glycine ligase (EC 6.3.4.13), encoded by k141_159_78.

IMP Biosynthesis
- 5-amino-1-(5-phospho-D-ribosyl)imidazole + CO2 <-> 5-amino-1-(5-phospho-D-ribosyl)imidazole-4-carboxylate + H+ in the cytosol. Phosphoribosylaminoimidazole carboxylase (EC 4.1.1.21), encoded by k141_150_146 or (k141_150_146 and k141_88_152).

Glycerolipid metabolism
- D-Glyceraldehyde + H+ + NADPH <-> Glycerol + NADP+ in the cytosol. Alcohol dehydrogenase  glycerol  NADP (EC 1.1.1.2, 1.1.1.21, 1.1.1.372, 1.1.1.72), encoded by k141_34_14 or k141_47_21.

1 2 Propanediol Catabolism
- H+ + NADH + Propanal <-> NAD+ + 1-Propanol in the cytosol. Alcohol dehydrogenase Propanal (EC 1.1.1.1, 1.1.1.2, 1.1.1.202, 1.1.1.21, 1.1.1.51), encoded by k141_34_14.

Ubiquinone Biosynthesis
- 2-Demethylmenaquinone 8 + S-Adenosyl-L-methionine + H+ -> S-Adenosyl-L-homocysteine + Menaquinol 8 in the cytosol. S-adenosylmethione:2-demthylmenaquinone methyltransferase (menaquinone 8), encoded by k141_31_125.

Phenylalanine, tyrosine and tryptophan biosynthesis
- Chorismate + Ammonium -> Anthranilate + H2O + H+ + Pyruvate in the cytosol. Anthranilate synthase 2 (EC 4.1.3.27), encoded by k141_88_231 or k141_88_232 or (k141_88_231 and k141_88_232).
- NADP+ + Quinate <-> 3-Dehydroquinate + H+ + NADPH in the cytosol. Quinate dehydrogenase  NADP, encoded by k141_31_123.

beta-Alanine metabolism
- L-Carnosine + H2O -> Beta-Alanine + L-Histidine in the cytosol. Nalpha-(beta-alanyl)-L-histidine hydrolase IR, encoded by k141_20_2 or k141_41_90.
- Beta-Alanine + Pyruvate <-> L-Alanine + Malonate semialdehyde in the cytosol. B alanine pyruvate aminotransferase (EC 2.6.1.18), encoded by k141_137_11.

ARG transport
- L-Arginine [extracellular space] + Ornithine [cytosol] <-> L-Arginine [cytosol] + Ornithine [extracellular space]. Arginine/ornithine antiporter, encoded by k141_20_100.

Alanine, aspartate and glutamate metabolism
- L-Aspartate + H+ -> L-Alanine + CO2 in the cytosol. Aspartate 4-decarboxylase (EC 4.1.1.12), encoded by k141_145_109.
- Pyruvate + L-Serine -> L-Alanine + Hydroxypyruvate in the cytosol. Serine-pyruvate aminotransferase (EC 2.6.1.51), encoded by k141_152_66.

Cell Envelope Biosynthesis, Cellulose Metabolism
- Cellobiose + H2O -> 2 D-Glucose in the periplasm. Beta glucosidase  periplasmic, encoded by k141_34_145.

Alternate Carbon and Nitrogen source, Nucleotide Metabolism
- 3-Ureidoisobutyrate + H2O + 2 H+ -> L-3-Amino-isobutanoate + CO2 + Ammonium in the cytosol. Beta ureidopropionase, no gene assigned.

Cellulose Metabolism
- Cellobiose + Phosphate <-> D-Glucose 1-phosphate + D-Glucose in the cytosol. Cellobiose phosphorylase (EC 2.4.1.20), encoded by k141_47_22.

Other function
- Choline + FAD -> Betaine aldehyde + FADH2 in the cytosol. Choline dehydrogenase  FAD dependent (EC 1.1.99.1), encoded by k141_145_101.

Aromatic Compounds Degradation, Phenylacetyl CoA Catabolom
- 2 Ferricytochrome c C42H52FeN8O6S2 [cytosol] + Reduced pyrroloquinoline-quinone [periplasm] -> 2 Ferrocytochrome c C42H53FeN8O6S2 [cytosol] + Pyrroloquinoline-quinone [periplasm]. Cytochrome c reductase  pqq dependent, no gene assigned.
- H2O + Phenethylamine + Pyrroloquinoline-quinone -> Ammonium + Phenylacetaldehyde + Reduced pyrroloquinoline-quinone in the periplasm. Phenethylamine pqq  oxidoreductase  deaminating, encoded by k141_94_8.

Alternate Carbon and Nitrogen source, D Amino acids Metabolism
- FAD + H2O + D-Methionine -> 2-keto-4-methylthiobutyrate + FADH2 + Ammonium in the cytosol. D Amino acid dehydrogenase  D met, no gene assigned.

Pyrimidine Biosynthesis
- NADH + Orotate + H+ -> (S)-Dihydroorotate + NAD+ in the cytosol. Dihydoorotic acid dehydrogenase (EC 1.3.1.14), encoded by k141_88_120.

Methionine Salvage
- 2,3-diketo-5-methylthio-1-phosphopentane + H2O -> 1,2-Dihydroxy-5-(methylthio)pent-1-en-3-one + Phosphate in the cytosol. Enolase-phosphatase E1 (EC 3.1.3.77), no gene assigned.

Energy Metabolism
- FADH2 + Menaquinone 8 -> FAD + Menaquinol 8 in the cytosol. Menaquinone:FAD oxidoreductase, encoded by k141_41_179 or (k141_41_178 and k141_41_179).

Phosphate and sulfur
- Flavin mononucleotide reduced C17H21N4O9P + O2 + Taurine -> Aminoacetaldehyde C2H5NO + FMN C17H19N4O9P + H2O + H+ + Sulfite in the cytosol. FMN dependent monooxygenase  taurine, no gene assigned.

Oxidoreduction of electron transfer metabolites
- Oxidized ferredoxin + Hydrogen -> Reduced ferredoxin + 2 H+ in the cytosol. FNRR3, encoded by k141_152_43.
- H+ + NADPH + Succinyl-CoA <-> CoA + NADP+ + Succinic semialdehyde in the cytosol. Succinyl-coA reductase (NADPH) (EC 1.2.1.76), no gene assigned.

Cholesterol metabolism
- Farnesyl diphosphate + Isopentenyl diphosphate -> Geranylgeranyl diphosphate + Diphosphate in the cytosol. Farnesyltranstransferase (EC 2.5.1.29), encoded by k141_125_83 or k141_131_55 or k141_34_37.

PEP-dependent transporter
- L-fuculose [extracellular space] + Phosphoenolpyruvate [cytosol] -> L-Fuculose 1-phosphate [cytosol] + Pyruvate [cytosol]. FUCpts, no gene assigned.

Vitamin B12 and protoheme metabolism
- Adenosyl cobinamide + GTP <-> Adenosyl cobinamide phosphate + GDP + H+ in the cytosol. GDOCBIK, encoded by k141_37_34.

Glucan Metabolism
- Beta-1,3/1,4-glucan (Barley, n=4, Glc beta1->3,4 Glc) + 3 H2O -> 4 D-Glucose in the cytosol. Glucan hydrolysis by beta-1,4- and beta-1,3 glucosidase, encoded by k141_31_154 or k141_34_109.
- Beta-1,3/1,4-glucan (Barley, n=6, Glc beta1->3,4 Glc) + 5 H2O -> 6 D-Glucose in the cytosol. Glucan hydrolysis by beta-1,4- and beta-1,3 glucosidase, encoded by k141_31_154 or k141_34_109.

Putative Transporters
- 4-Aminobutanoate [cytosol] + L-Glutamate [extracellular space] <-> 4-Aminobutanoate [extracellular space] + L-Glutamate [cytosol]. 4-aminobutyrate/glutamate antiport, no gene assigned.

Photorespiration/Glyoxylate Degredation
- Glyoxylate + H+ + NADH + Ammonium -> Glycine + H2O + NAD+ in the cytosol. Gylcine dehydrogenase (deamidating), encoded by k141_137_48.

Alternate Carbon and Nitrogen source, Dipeptide Metabolism
- Glycylglycine + H2O -> 2 Glycine in the cytosol. Hydrolysis of glycylycine for uptake, no gene assigned.

Calvin cycle/Pentose phosphate pathway
- (R)-S-Lactoylglutathione <-> Reduced glutathione + Methylglyoxal in the cytosol. Glyoxalase I; Ni-dependent (EC 4.4.1.5), encoded by k141_106_11.

Glutathione metabolism
- 2 Reduced glutathione + Hydrogen peroxide -> Oxidized glutathione + 2 H2O in the cytosol. Glutathione peridoxase (EC 1.11.1.9), encoded by k141_131_17.

Nitrite metabolism
- 2 H+ + Hydroxylamine + NADH <-> H2O + NAD+ + Ammonium in the cytosol. Hydroxylamine reductase (EC 1.7.1.10, 1.7.99.1), encoded by k141_106_38.
- Nitrate + Reduced thioredoxin -> H2O + Nitrite + Oxidized thioredoxin in the cytosol. NTRARz, encoded by k141_131_17.

Teichoic acid biosynthesis
- All trans Hexaprenyl diphosphate + Isopentenyl diphosphate -> All-trans-Heptaprenyl diphosphate + Diphosphate in the cytosol. Trans-hexaprenyltranstransferase (EC 2.5.1.-), encoded by k141_131_55.

Sulfite metabolism
- Mercaptopyruvate + Sulfite -> Pyruvate + Thiosulfate in the cytosol. 3-Mercaptopyruvate:Cyanide Sulfurtransferase, no gene assigned.

Citrate cycle (TCA cycle)
- Isocitrate + NAD+ <-> 2-Oxoglutarate + CO2 + NADH in the cytosol. Isocitrate dehydrogenase (NAD) (EC 1.1.1.286, 1.1.1.41), encoded by k141_125_74.

Fatty acid elongation
- Acetyl-CoA + 20 H+ + 7 Malonyl CoA + 14 NADPH -> 7 CO2 + 8 CoA + 6 H2O + Hexadecanoate (n-C16:0) + 14 NADP+ in the cytosol. B-ketoacyl synthetase (palmitate, n-C16:0) (EC 2.3.1.41, 2.3.1.85), encoded by (k141_123_37 and k141_99_106) or (k141_64_49 and k141_98_35 and k141_99_106) or (k141_123_37 and k141_31_114 and k141_64_49 and k141_98_35 and k141_99_106).

Channel-type facilitator
- H+ [extracellular space] + Potassium [cytosol] -> H+ [cytosol] + Potassium [extracellular space]. Potassium transport out via proton antiport, encoded by k141_31_15.
- Zinc [extracellular space] -> Zinc [cytosol]. Cation Diffusion Facilitator (Cdf) Tcdb:2.A.4.2.3, encoded by k141_159_71 or k141_34_195 or k141_41_65.

Respiratory chain
- D-Lactate + Menaquinone 6 -> Menaquinol 6 + Pyruvate in the cytosol. LDH D1, encoded by k141_34_102.
- 3 H+ [cytosol] + Menaquinone 6 [cytosol] + NADPH [cytosol] -> 2 H+ [extracellular space] + Menaquinol 6 [cytosol] + NADP+ [cytosol]. NDH 1, encoded by k141_31_13 and k141_31_15 and k141_31_19 and k141_31_21 and k141_31_22.

Laminarine Metabolism
- H2O + Laminaribiose -> 2 D-Glucose in the cytosol. Laminaribiase, encoded by k141_31_154 or k141_34_109.

Membrane Metabolism
- ATP + (R)-3-Hydroxybutanoate + 2 L-Lysine + 2 NADP+ + 3.5 O2 + Octanoyl-CoA (n-C8:0CoA) + Salicylate + L-Serine -> ADP + Carboxymycobactin T (R=8 carbon, final carbon is carboxyl group) + CO2 + CoA + 5 H2O + 2 H+ + 2 NADPH + Phosphate in the cytosol. MCBTS3, encoded by k141_150_82 and k141_98_35.

Photosynthesis
- H+ + NADPH + 0.5 O2 -> H2O + NADP+ in the cytosol. Mehler reaction (EC 1.6.3.2), encoded by k141_31_52.

Cofactor and Prosthetic Group Biosynthesis, Terpenoid backbone biosynthesis
- 2-C-methyl-D-erythritol 4-phosphate + CTP + H+ -> 4-(cytidine 5'-diphospho)-2-C-methyl-D-erythritol + Diphosphate in the cytosol. 2-C-methyl-D-erythritol 4-phosphate cytidylyltransferase, encoded by k141_156_53.

Cell Wall/Membrane/Envelope Metabolism
- H2O + 1D-myo-Inositol 1-phosphate -> Myo-Inositol + Phosphate in the cytosol. Myo-inositol 1-phosphatase, encoded by k141_150_119.
- Phosphoenolpyruvate + UDP-N-acetyl-D-glucosamine -> Phosphate + UDP-N-acetyl-3-O-(1-carboxyvinyl)-D-glucosamine in the cytosol. UDP-N-acetylglucosamine 1-carboxyvinyltransferase, encoded by k141_59_17.

Cofactor biosynthesis: Folate biosynthesis
- 2 H+ + 5,10-Methylenetetrahydrofolate + NADPH -> 5-Methyltetrahydrofolate + NADP+ in the cytosol. 5, 10 methylenetetrahydrofolate reductase NADPH (EC 1.5.1.20), encoded by k141_15_8.

Other
- H+ + Ammonia <-> Ammonium in the cytosol. Ammomnium proton dissociation, spontaneous (no gene).

Biomass and maintenance functions
- ATP + H2O -> ADP + H+ + Phosphate in the cytosol. Nucleoside-triphosphatase (ATP) (EC 3.6.1.15, 3.6.1.3, 3.6.1.5, 3.6.1.8, 3.6.3.1, 3.6.3.10, 3.6.3.11, 3.6.3.12, 3.6.3.14, 3.6.3.15, 3.6.3.16, 3.6.3.17, 3.6.3.18, 3.6.3.19, 3.6.3.2, 3.6.3.20, 3.6.3.21, 3.6.3.22, 3.6.3.23, 3.6.3.24, 3.6.3.25, 3.6.3.26, 3.6.3.27, 3.6.3.28, 3.6.3.29, 3.6.3.3, 3.6.3.30, 3.6.3.31, 3.6.3.32, 3.6.3.33, 3.6.3.34, 3.6.3.35, 3.6.3.36, 3.6.3.37, 3.6.3.38, 3.6.3.39, 3.6.3.4, 3.6.3.40, 3.6.3.41, 3.6.3.42, 3.6.3.43, 3.6.3.44, 3.6.3.46, 3.6.3.47, 3.6.3.48, 3.6.3.49, 3.6.3.5, 3.6.3.50, 3.6.3.51, 3.6.3.52, 3.6.3.53, 3.6.3.54, 3.6.3.6, 3.6.3.7, 3.6.3.8, 3.6.3.9, 3.6.4.1, 3.6.4.10, 3.6.4.11, 3.6.4.12, 3.6.4.13, 3.6.4.2, 3.6.4.3, 3.6.4.4, 3.6.4.5, 3.6.4.6, 3.6.4.7, 3.6.4.8, 3.6.4.9), encoded by k141_15_49 or k141_20_96.
- ATP + H2O -> ADP + H+ + Phosphate in the cytosol. ATP maintenance requirement (EC 3.6.1.15, 3.6.1.3, 3.6.1.5), no gene assigned.

Ubiquinone and other terpenoid-quinone biosynthesis
- All-trans-Heptaprenyl diphosphate + Isopentenyl diphosphate -> All-trans-Octaprenyl diphosphate + Diphosphate in the cytosol. R05611, encoded by k141_131_55.

Porphyrin and chlorophyll metabolism
- Dihydrosirohydrochlorin + NADP+ -> H+ + NADPH + Sirohydrochlorin in the cytosol. PC2DHG, encoded by k141_81_5.

Gluconeogenesis
- H+ + Lipoamide + Pyruvate -> S-Acetyldihydrolipoamide + CO2 in the cytosol. Pyruvate dehydrogenase (lipoamide) (EC 1.2.4.1), no gene assigned.
- S-Acetyldihydrolipoamide + CoA <-> Acetyl-CoA + Dihydrolipoamide in the cytosol. Pyruvate dehydrogenase (dihydrolipoamide) reversible (EC 2.3.1.12, 2.3.1.168), no gene assigned.

Vitamin B6 metabolism
- Pyridoxamine + Pyruvate <-> L-Alanine + Pyridoxal in the cytosol. Pyridoxamine-pyruvic transaminase, no gene assigned.
- O2 + Pyridoxine -> Hydrogen peroxide + Pyridoxal in the cytosol. Pyridoxine oxidase (EC 1.1.3.12, 1.4.3.5), encoded by k141_122_103.

Phenylalanine metabolism
- H2O + O2 + Phenethylamine -> Hydrogen peroxide + Ammonium + Phenylacetaldehyde in the cytosol. Phenethylamine oxidase (EC 1.4.3.21, 1.4.3.22, 1.4.3.4, 1.4.3.6), no gene assigned.

Inorganic polyphosphates metabolism
- 47 GDP + Polyphosphate 50 -> 47 GTP + Inorganic triphosphate in the cytosol. Polyphosphate utilization  GDP dependent, encoded by k141_125_115.
- 47 ATP + Inorganic triphosphate <-> 47 ADP + Polyphosphate 50 in the cytosol. Polyphosphate kinase  PolyP synthesis, encoded by k141_125_115.

CoA Biosynthesis
- D-4'-Phosphopantothenate + ATP + L-Cysteine -> N-((R)-4-Phosphopantothenoyl)-L-cysteine + AMP + H+ + Diphosphate in the cytosol. 4'-Phosphopantothenate:L-cysteine ligase (EC 6.3.2.5), encoded by k141_106_144.

Translation
- Alpha-D-Ribose 5-phosphate + Uracil -> H2O + Pseudouridine 5 phosphate in the cytosol. Pseudouridylate synthase, encoded by k141_34_50.

Pyridoxine Metabolism
- 2 Hydrogen peroxide + Pyridoxamine -> 2 H2O + Ammonium + 0.5 O2 + Pyridoxal in the cytosol. Pyridoxal oxidase (EC 1.4.3.5), encoded by k141_122_103.

Raffinose Metabolism
- H2O + Raffinose -> D-Fructose + Melibiose in the cytosol. Raffinose hydrolyzing enzyme (EC 3.2.1.26), encoded by k141_41_168.

ROS Detoxification
- 2 H+ + 2 Superoxide anion -> Hydrogen peroxide + O2 in the cytosol. Superoxide dismutase (EC 1.15.1.1), encoded by k141_70_3.

Glycogen and sucrose metabolism
- D-Fructose 6-phosphate + UDPglucose -> H+ + Sucrose 6-phosphate + UDP in the cytosol. Sucrose phosphate synthase (EC 2.4.1.14), encoded by k141_88_245.

FUM transport
- Fumarate [extracellular space] + Succinate [cytosol] <-> Fumarate [cytosol] + Succinate [extracellular space]. Succinate:fumarate antiporter, encoded by k141_64_51.

Thiamin Biosynthesis
- L-Cysteine + 1-deoxy-D-xylulose + L-Tyrosine -> 4-Hydroxy-benzyl alcohol + 4-Methyl-5-(2-hydroxyethyl)-thiazole + CO2 + H2O + 2 H+ + Ammonium + Pyruvate in the cytosol. THZSN, encoded by k141_98_28.

Tryptophan metabolism
- 2-Oxoglutarate + L-Tryptophan <-> L-Glutamate + Indolepyruvate in the cytosol. Tryptophan transaminase (EC 2.6.1.27), encoded by k141_24_12 or k141_31_89.

Aminosugar metabolism
- H2O + UDP-N-acetyl-D-glucosamine <-> N-Acetyl-D-mannosamine + H+ + UDP in the cytosol. UDP-N-acetyl-D-glucosamine 2-epimerase (Hydrolysis) (EC 3.2.1.183, 5.1.3.14, 5.1.3.7), encoded by k141_122_28 or k141_137_68 or k141_152_26.
- UDP-N-acetyl-D-glucosamine <-> UDP-N-acetyl-D-galactosamine in the cytosol. UDP-N-acetylglucosamine 4-epimerase (EC 5.1.3.2, 5.1.3.7), encoded by k141_122_1 or k141_152_26 or k141_58_36.